Cardiolipin Biosynthesis CL(10:0/17:0/i-21:0/i-24:0) (SMP0178581)

Organism: Homo sapiens
Category: Metabolic

Summary:
Cardiolipin (CL) is an important component of the inner mitochondrial membrane where it constitutes about 20% of the total lipid composition. It is essential for the optimal function of numerous enzymes that are involved in mitochondrial energy metabolism (Wikipedia). Cardiolipin biosynthesis occurs mainly in the mitochondria, but there also exists an alternative synthesis route for CDP-diacylglycerol that takes place in the endoplasmic reticulum. This second route may supplement this pathway. All membrane-localized enzymes are coloured dark green in the image. First, dihydroxyacetone phosphate (or glycerone phosphate) from glycolysis is used by the cytosolic enzyme glycerol-3-phosphate dehydrogenase [NAD(+)] to synthesize sn-glycerol 3-phosphate. Second, the mitochondrial outer membrane enzyme glycerol-3-phosphate acyltransferase esterifies an acyl-group to the sn-1 position of sn-glycerol 3-phosphate to form 1-acyl-sn-glycerol 3-phosphate (lysophosphatidic acid or LPA). Third, the enzyme 1-acyl-sn-glycerol-3-phosphate acyltransferase converts LPA into phosphatidic acid (PA or 1,2-diacyl-sn-glycerol 3-phosphate) by esterifying an acyl-group to the sn-2 position of the glycerol backbone. PA is then transferred to the inner mitochondrial membrane to continue cardiolipin synthesis. Fourth, magnesium-dependent phosphatidate cytidylyltransferase catalyzes the conversion of PA into CDP-diacylglycerol. Fifth, CDP-diacylglycerol--glycerol-3-phosphate 3-phosphatidyltransferase synthesizes phosphatidylglycerophosphate (PGP). Sixth, phosphatidylglycerophosphatase and protein-tyrosine phosphatase dephosphorylates PGP to form phosphatidylglycerol (PG). Last, cardiolipin synthase catalyzes the synthesis of cardiolipin by transferring a phosphatidyl group from a second CDP-diacylglycerol to PG. It requires a divalent metal cation cofactor.

Proteins:
Glycerol-3-phosphate dehydrogenase [NAD(+)], cytoplasmic (GPD1, P21695); 1-Acyl-sn-glycerol-3-phosphate acyltransferase epsilon (AGPAT5, Q9NUQ2); Phosphatidate cytidylyltransferase 2 (CDS2, O95674); CDP-diacylglycerol--glycerol-3-phosphate 3-phosphatidyltransferase, mitochondrial (PGS1, Q32NB8); Phosphatidylglycerophosphatase and protein-tyrosine phosphatase 1 (PTPMT1, Q8WUK0); Cardiolipin synthase (CRLS1, Q9UJA2); Glycerol-3-phosphate acyltransferase

Genes in the diagram:
GPAM

Metabolites:
CDP-DG(i-21:0/i-24:0); Coenzyme A; Cytidine monophosphate; Cytidine triphosphate; Decanoyl-CoA; Dihydroxyacetone phosphate; Glycerol 3-phosphate; Heptadecanoyl-CoA; Hydrogen Ion; LysoPA(10:0/0:0); NAD; NADH; PA(10:0/17:0); PG(16:0/16:0); Phosphate; Pyrophosphate; Water

Reactions among these elements:
1. Dihydroxyacetone phosphate + NADH => Glycerol 3-phosphate + NAD; enzyme: Glycerol-3-phosphate dehydrogenase [NAD(+)], cytoplasmic (GPD1)
2. Decanoyl-CoA + Glycerol 3-phosphate => Coenzyme A + LysoPA(10:0/0:0); enzyme: Glycerol-3-phosphate acyltransferase (GPAM), glycerol-3-phosphate acyltransferase
3. LysoPA(10:0/0:0) + Heptadecanoyl-CoA => Coenzyme A + PA(10:0/17:0); enzyme: 1-Acyl-sn-glycerol-3-phosphate acyltransferase epsilon

References:
PMID 16678169, PMID 21173190, PMID 22409430, PMID 16460752, PMID 24549054, PMID 7772607, PMID 14702039, PMID 17974005